One subsystem of AGORA2 Staphylococcus aureus subsp aureus PB32, a genome-scale metabolic model of Staphylococcus aureus subsp aureus PB32, version 2.01: 7 reactions and 9 genes.

- Formate + NAD+ => CO2 + NADH in the cytosol. Formate Dehydrogenase (EC 1.2.1.2), encoded by D933_RS0112340 or D933_RS0104045 or D933_RS0112500.
- CO2 + glycolaldehyde => H+ + 3-hydroxypyruvate in the cytosol. Glycoaldehyde:CO2 ligase (EC 4.1.1.40), no gene assigned.
- Oxidized ferredoxin + 2 L-glutamate <=> 2-Oxoglutarate + Reduced ferredoxin + L-glutamine in the cytosol. glu-L[c]:ferredoxin oxidoreductase (transaminating) (EC 1.4.7.1), encoded by D933_RS0114415.
- glyoxylate + H2O + NAD+ => 2 H+ + NADH + oxalate(2-) in the cytosol. Glyoxylate Oxidase, encoded by D933_RS0100645 or D933_RS0101530.
- glyoxylate + H+ + NADH => glycolate + NAD+ in the cytosol. Glycolate dehydrogenase (NAD) (EC 1.1.1.26), encoded by (D933_RS0105580 or D933_RS0112370) and (D933_RS0105580 or D933_RS0112370).
- glyoxylate + H+ + NADPH => glycolate + NADP+ in the cytosol. Glycolate Dehydrogenase (NADP) (EC 1.1.1.79), encoded by (D933_RS0105580 or D933_RS0112370) and (D933_RS0112370 or D933_RS0105580).
- 2-phosphonatoglycolate(3-) + H2O => glycolate + phosphate in the cytosol. Phosphoglycolate Phosphatase (EC 3.1.3.18), encoded by D933_RS0112280.

Genes: D933_RS0112340, D933_RS0104045, D933_RS0112500, D933_RS0114415, D933_RS0100645, D933_RS0101530, D933_RS0105580, D933_RS0112370, D933_RS0112280

Subsystem: Glyoxylate and dicarboxylate metabolism